A KEGG organism pathway
Organism: Paenibacillus sp. FSL R5-0912 (Prokaryotes > Bacteria > Bacilli > Paenibacillus)
Genes are placed on KEGG's reference pathway by orthology. The organism may not use every step.

## Reaction sequence 1
1. GTP => 2,5-Diamino-6-(5-phospho-D-ribosylamino)pyrimidin-4(3H)-one. GTP + 4 H2O <=> Formate + 2,5-Diamino-6-(5-phospho-D-ribosylamino)pyrimidin-4(3H)-one + 2 Orthophosphate (R00425, EC 3.5.4.25). Catalysed by GTP cyclohydrolase II: R50912_16160; 3,4-dihydroxy 2-butanone 4-phosphate synthase / GTP cyclohydrolase II: R50912_22210.
2. 2,5-Diamino-6-(5-phospho-D-ribosylamino)pyrimidin-4(3H)-one => 5-Amino-6-(5'-phosphoribosylamino)uracil. 2,5-Diamino-6-(5-phospho-D-ribosylamino)pyrimidin-4(3H)-one + H2O <=> 5-Amino-6-(5'-phosphoribosylamino)uracil + Ammonia (R03459, EC 3.5.4.26). Catalysed by diaminohydroxyphosphoribosylaminopyrimidine deaminase / 5-amino-6-(5-phosphoribosylamino)uracil reductase: R50912_22220.
3. 5-Amino-6-(5'-phosphoribosylamino)uracil => 5-Amino-6-(5'-phospho-D-ribitylamino)uracil. 5-Amino-6-(5'-phospho-D-ribitylamino)uracil + NADP+ <=> 5-Amino-6-(5'-phosphoribosylamino)uracil + NADPH + H+ (R03458, EC 1.1.1.193). Catalysed by diaminohydroxyphosphoribosylaminopyrimidine deaminase / 5-amino-6-(5-phosphoribosylamino)uracil reductase: R50912_22220.
4. 5-Amino-6-(5'-phospho-D-ribitylamino)uracil => 5-Amino-6-(1-D-ribitylamino)uracil. 5-Amino-6-(5'-phospho-D-ribitylamino)uracil + H2O <=> 5-Amino-6-(1-D-ribitylamino)uracil + Orthophosphate (R07280, EC 3.1.3.104). Catalysed by 5-amino-6-(5-phospho-D-ribitylamino)uracil phosphatase: R50912_28585.
5. New starting compound: D-Ribulose 5-phosphate => L-3,4-Dihydroxybutan-2-one 4-phosphate. D-Ribulose 5-phosphate <=> L-3,4-Dihydroxybutan-2-one 4-phosphate + Formate (R07281, EC 4.1.99.12). Catalysed by 3,4-dihydroxy 2-butanone 4-phosphate synthase / GTP cyclohydrolase II: R50912_22210.
6. 5-Amino-6-(1-D-ribitylamino)uracil + L-3,4-Dihydroxybutan-2-one 4-phosphate => 6,7-Dimethyl-8-(D-ribityl)lumazine. 5-Amino-6-(1-D-ribitylamino)uracil + L-3,4-Dihydroxybutan-2-one 4-phosphate <=> 6,7-Dimethyl-8-(D-ribityl)lumazine + 2 H2O + Orthophosphate (R04457, EC 2.5.1.78). Catalysed by 6,7-dimethyl-8-ribityllumazine synthase: ribH (R50912_22205).
7. 6,7-Dimethyl-8-(D-ribityl)lumazine => Riboflavin. 2 6,7-Dimethyl-8-(D-ribityl)lumazine <=> Riboflavin + 5-Amino-6-(1-D-ribitylamino)uracil (R00066, EC 2.5.1.9). Catalysed by riboflavin synthase: R50912_22215.
8. Riboflavin => FMN. ATP + Riboflavin <=> ADP + FMN (R00549, EC 2.7.1.26). Catalysed by riboflavin kinase / FMN adenylyltransferase: R50912_19770.
9. FMN => FAD. ATP + FMN <=> Diphosphate + FAD (R00161, EC 2.7.7.2). Catalysed by riboflavin kinase / FMN adenylyltransferase: R50912_19770.

## Further reactions
  FMN => Reduced FMN. Reduced FMN + NAD+ <=> FMN + NADH + H+ (R05705, EC 1.5.1.39). Catalysed by FMN reductase [NAD(P)H]: R50912_28210.
  Dimethylallyl phosphate + Reduced FMN => Prenylated FMNH2. Dimethylallyl phosphate + Reduced FMN <=> Prenylated FMNH2 + Orthophosphate (R11225, EC 2.5.1.129). Catalysed by flavin prenyltransferase: R50912_21930, R50912_29265.
  FMN => Reduced FMN. Reduced FMN + NADP+ <=> FMN + NADPH + H+ (R05706, EC 1.5.1.38, 1.5.1.39). Catalysed by FMN reductase: R50912_02480; FMN reductase (NADPH): R50912_02170; FMN reductase [NAD(P)H]: R50912_28210.
  Dimethylallyl diphosphate => Dimethylallyl phosphate. Dimethylallyl diphosphate + H2O <=> Dimethylallyl phosphate + Orthophosphate (R12896, EC 3.6.1.-). Catalysed by ADP-ribose diphosphatase: R50912_22585.
  Prenol => Dimethylallyl phosphate. Prenol + ATP <=> Dimethylallyl phosphate + ADP (R12897, EC 2.7.1.-). Catalysed by hydroxyethylthiazole kinase: R50912_15365.

The pathway described above: Riboflavin metabolism - Paenibacillus sp. FSL R5-0912
KEGG pathway paeq00740
Class: Metabolism > Metabolism of cofactors and vitamins

## Modules complete in this genome
  Riboflavin biosynthesis, plants and bacteria, GTP => riboflavin/FMN/FAD (M00125)
